One subsystem of AGORA2 Escherichia coli HM26, a genome-scale metabolic model of Escherichia coli HM26, version 2.01: 1162 reactions (part 5 of 5).

941. L-rhamnose transport via proton symport, periplasmatic
   H+ [periplasm] + L-Rhamnose [periplasm] <=> H+ [cytosol] + L-Rhamnose [cytosol]

942. SKF 104557 Carbamyl Glucuronide diffusion extracellular to periplasm
   SKF 104557 Carbamyl Glucuronide [extracellular space] <=> SKF 104557 Carbamyl Glucuronide [periplasm]

943. Glucuronate transport in via proton symport SKF 104557 Carbamyl Glucuronide, periplasmatic
   H+ [periplasm] + SKF 104557 Carbamyl Glucuronide [periplasm] => H+ [cytosol] + SKF 104557 Carbamyl Glucuronide [cytosol]

944. beta-glucuronidase reaction product export SKF 104557  (N-Despropyl Ropinirole), periplasmatic
   SKF 104557 (N-Despropyl Ropinirole) [cytosol] => SKF 104557 (N-Despropyl Ropinirole) [periplasm]

945. SKF 104557  (N-Despropyl Ropinirole) diffusion extracellular to periplasm
   SKF 104557 (N-Despropyl Ropinirole) [extracellular space] <=> SKF 104557 (N-Despropyl Ropinirole) [periplasm]

946. SKF 96990 Glucuronide diffusion extracellular to periplasm
   SKF 96990 Glucuronide [extracellular space] <=> SKF 96990 Glucuronide [periplasm]

947. Glucuronate transport in via proton symport SKF 96990 Glucuronide, periplasmatic
   H+ [periplasm] + SKF 96990 Glucuronide [periplasm] => H+ [cytosol] + SKF 96990 Glucuronide [cytosol]

948. beta-glucuronidase reaction product export SKF 96990, periplasmatic
   SKF 96990 [cytosol] => SKF 96990 [periplasm]

949. SKF 96990 diffusion extracellular to periplasm
   SKF 96990 [extracellular space] <=> SKF 96990 [periplasm]

950. SKF 89124 Glucuronide diffusion extracellular to periplasm
   SKF 89124 Glucuronide [extracellular space] <=> SKF 89124 Glucuronide [periplasm]

951. Glucuronate transport in via proton symport SKF 89124 Glucuronide, periplasmatic
   H+ [periplasm] + SKF 89124 Glucuronide [periplasm] => H+ [cytosol] + SKF 89124 Glucuronide [cytosol]

952. beta-glucuronidase reaction product export Hydroxy Ropinirole, periplasmatic
   Hydroxy Ropinirole [cytosol] => Hydroxy Ropinirole [periplasm]

953. Hydroxy Ropinirole diffusion extracellular to periplasm
   Hydroxy Ropinirole [extracellular space] <=> Hydroxy Ropinirole [periplasm]

954. rosuvastatin-glucuronide diffusion extracellular to periplasm
   rosuvastatin-glucuronide [extracellular space] <=> rosuvastatin-glucuronide [periplasm]

955. Glucuronate transport in via proton symport rosuvastatin-glucuronide, periplasmatic
   H+ [periplasm] + rosuvastatin-glucuronide [periplasm] => H+ [cytosol] + rosuvastatin-glucuronide [cytosol]

956. beta-glucuronidase reaction product export rosuvastatin, periplasmatic
   rosuvastatin [cytosol] => rosuvastatin [periplasm]

957. rosuvastatin diffusion extracellular to periplasm
   rosuvastatin [extracellular space] <=> rosuvastatin [periplasm]

958. R-6-Hydroxywarfarin Glucuronate diffusion extracellular to periplasm
   R-6-Hydroxywarfarin Glucuronate [extracellular space] <=> R-6-Hydroxywarfarin Glucuronate [periplasm]

959. Glucuronate transport in via proton symport R-6-Hydroxywarfarin Glucuronate, periplasmatic
   R-6-Hydroxywarfarin Glucuronate [periplasm] + H+ [periplasm] => R-6-Hydroxywarfarin Glucuronate [cytosol] + H+ [cytosol]

960. beta-glucuronidase reaction product export R-6-Hydroxywarfarin, periplasmatic
   R-6-Hydroxywarfarin [cytosol] => R-6-Hydroxywarfarin [periplasm]

961. R-6-Hydroxywarfarin diffusion extracellular to periplasm
   R-6-Hydroxywarfarin [extracellular space] <=> R-6-Hydroxywarfarin [periplasm]

962. R-7-Hydroxy Warfarin Glucuronate diffusion extracellular to periplasm
   R-7-Hydroxy Warfarin Glucuronate [extracellular space] <=> R-7-Hydroxy Warfarin Glucuronate [periplasm]

963. Glucuronate transport in via proton symport R-7-Hydroxy Warfarin Glucuronate, periplasmatic
   R-7-Hydroxy Warfarin Glucuronate [periplasm] + H+ [periplasm] => R-7-Hydroxy Warfarin Glucuronate [cytosol] + H+ [cytosol]

964. beta-glucuronidase reaction product export R-7-Hydroxywarfarin, periplasmatic
   R-7-Hydroxywarfarin [cytosol] => R-7-Hydroxywarfarin [periplasm]

965. R-7-Hydroxywarfarin diffusion extracellular to periplasm
   R-7-Hydroxywarfarin [extracellular space] <=> R-7-Hydroxywarfarin [periplasm]

966. R-8-Hydroxywarfarin Glucuronate diffusion extracellular to periplasm
   R-8-Hydroxywarfarin Glucuronate [extracellular space] <=> R-8-Hydroxywarfarin Glucuronate [periplasm]

967. Glucuronate transport in via proton symport R-8-Hydroxywarfarin Glucuronate, periplasmatic
   R-8-Hydroxywarfarin Glucuronate [periplasm] + H+ [periplasm] => R-8-Hydroxywarfarin Glucuronate [cytosol] + H+ [cytosol]

968. beta-glucuronidase reaction product export R-8-Hydroxywarfarin, periplasmatic
   R-8-Hydroxywarfarin [cytosol] => R-8-Hydroxywarfarin [periplasm]

969. R-8-Hydroxywarfarin diffusion extracellular to periplasm
   R-8-Hydroxywarfarin [extracellular space] <=> R-8-Hydroxywarfarin [periplasm]

970. Salicin diffusion extracellular to periplasm
   Salicin [extracellular space] <=> Salicin [periplasm]

971. salicin transport via PEP:Pyr PTS, periplasmatic
   Phosphoenolpyruvate [cytosol] + Salicin [periplasm] => Pyruvate [cytosol] + Salicin 6-phosphate [cytosol]

972. D-glucitol diffusion extracellular to periplasm
   D-glucitol [extracellular space] <=> D-glucitol [periplasm]

973. D sorbitol transport via PEPPyr PTS, periplasmatic
   Phosphoenolpyruvate [cytosol] + D-glucitol [periplasm] => Pyruvate [cytosol] + D-Sorbitol 6-phosphate [cytosol]

974. beta-glucuronidase reaction product export Sb-611855 (Intermediate Of M3), periplasmatic
   Sb-611855 (Intermediate Of M3) [cytosol] => Sb-611855 (Intermediate Of M3) [periplasm]

975. Sb-611855 (Intermediate Of M3) diffusion extracellular to periplasm
   Sb-611855 (Intermediate Of M3) [extracellular space] <=> Sb-611855 (Intermediate Of M3) [periplasm]

976. beta-glucuronidase reaction product export Sb_Y (Intermediate Of M4), periplasmatic
   Sb_Y (Intermediate Of M4) [cytosol] => Sb_Y (Intermediate Of M4) [periplasm]

977. Sb_Y (Intermediate Of M4) diffusion extracellular to periplasm
   Sb_Y (Intermediate Of M4) [extracellular space] <=> Sb_Y (Intermediate Of M4) [periplasm]

978. SCH 488128 diffusion extracellular to periplasm
   SCH 488128 [extracellular space] <=> SCH 488128 [periplasm]

979. Glucuronate transport in via proton symport SCH 488128, periplasmatic
   H+ [periplasm] + SCH 488128 [periplasm] => H+ [cytosol] + SCH 488128 [cytosol]

980. SCH 57871 Glucuronide diffusion extracellular to periplasm
   SCH 57871 Glucuronide [extracellular space] <=> SCH 57871 Glucuronide [periplasm]

981. Glucuronate transport in via proton symport SCH 57871 Glucuronide, periplasmatic
   H+ [periplasm] + SCH 57871 Glucuronide [periplasm] => H+ [cytosol] + SCH 57871 Glucuronide [cytosol]

982. beta-glucuronidase reaction product export SCH 57871, periplasmatic
   SCH 57871 [cytosol] => SCH 57871 [periplasm]

983. SCH 57871 diffusion extracellular to periplasm
   SCH 57871 [extracellular space] <=> SCH 57871 [periplasm]

984. selenite diffusion extracellular to periplasm
   selenite [extracellular space] <=> selenite [periplasm]

985. selenate diffusion extracellular to periplasm
   selenate [extracellular space] <=> selenate [periplasm]

986. D-serine diffusion extracellular to periplasm
   D-serine [extracellular space] <=> D-serine [periplasm]

987. d_Serine transport via proton symport, periplasmatic
   H+ [periplasm] + D-serine [periplasm] <=> H+ [cytosol] + D-serine [cytosol]

988. L-serine diffusion extracellular to periplasm
   L-serine [extracellular space] <=> L-serine [periplasm]

989. Major Facilitator (Mfs) Tcdb:2.A.18.8.1, periplasmatic
   H+ [periplasm] + L-serine [periplasm] => H+ [cytosol] + L-serine [cytosol]

990. Major Facilitator (Mfs) Tcdb:2.A.1.44.1, periplasmatic
   L-serine [periplasm] <=> L-serine [cytosol]

991. Nw 1689 Acyl Glucuronide diffusion extracellular to periplasm
   Nw 1689 Acyl Glucuronide [extracellular space] <=> Nw 1689 Acyl Glucuronide [periplasm]

992. Glucuronate transport in via proton symport Nw 1689 Acyl Glucuronide, periplasmatic
   H+ [periplasm] + Nw 1689 Acyl Glucuronide [periplasm] => H+ [cytosol] + Nw 1689 Acyl Glucuronide [cytosol]

993. beta-glucuronidase reaction product export Nw 1689 (N-Dealkylated Safinamide), periplasmatic
   Nw 1689 (N-Dealkylated Safinamide) [cytosol] => Nw 1689 (N-Dealkylated Safinamide) [periplasm]

994. Nw 1689 (N-Dealkylated Safinamide) diffusion extracellular to periplasm
   Nw 1689 (N-Dealkylated Safinamide) [extracellular space] <=> Nw 1689 (N-Dealkylated Safinamide) [periplasm]

995. Sulfathiazole Glucuronide diffusion extracellular to periplasm
   Sulfathiazole Glucuronide [extracellular space] <=> Sulfathiazole Glucuronide [periplasm]

996. Glucuronate transport in via proton symport Sulfathiazole Glucuronide, periplasmatic
   H+ [periplasm] + Sulfathiazole Glucuronide [periplasm] => H+ [cytosol] + Sulfathiazole Glucuronide [cytosol]

997. beta-glucuronidase reaction product export Sulfathiazole, periplasmatic
   Sulfathiazole [cytosol] => Sulfathiazole [periplasm]

998. Sulfathiazole diffusion extracellular to periplasm
   Sulfathiazole [extracellular space] <=> Sulfathiazole [periplasm]

999. Siroheme diffusion extracellular to periplasm
   Siroheme [extracellular space] <=> Siroheme [periplasm]

1000. Siroheme transport via ABC system, periplasmatic
   ATP [cytosol] + H2O [cytosol] + Siroheme [periplasm] => ADP [cytosol] + H+ [cytosol] + phosphate [cytosol] + Siroheme [cytosol]

1001. simvastatin-acyl-glucuronide diffusion extracellular to periplasm
   simvastatin-acyl-glucuronide [extracellular space] <=> simvastatin-acyl-glucuronide [periplasm]

1002. Glucuronate transport in via proton symport simvastatin-acyl-glucuronide, periplasmatic
   H+ [periplasm] + simvastatin-acyl-glucuronide [periplasm] => H+ [cytosol] + simvastatin-acyl-glucuronide [cytosol]

1003. 2-Sulfamoylacetylphenol Glucuronide diffusion extracellular to periplasm
   2-Sulfamoylacetylphenol Glucuronide [extracellular space] <=> 2-Sulfamoylacetylphenol Glucuronide [periplasm]

1004. Glucuronate transport in via proton symport 2-Sulfamoylacetylphenol Glucuronide, periplasmatic
   H+ [periplasm] + 2-Sulfamoylacetylphenol Glucuronide [periplasm] => H+ [cytosol] + 2-Sulfamoylacetylphenol Glucuronide [cytosol]

1005. beta-glucuronidase reaction product export 2-Sulfamoylacetylphenol, periplasmatic
   2-Sulfamoylacetylphenol [cytosol] => 2-Sulfamoylacetylphenol [periplasm]

1006. 2-Sulfamoylacetylphenol diffusion extracellular to periplasm
   2-Sulfamoylacetylphenol [extracellular space] <=> 2-Sulfamoylacetylphenol [periplasm]

1007. beta-glucuronidase reaction product export simvastatin dihydroxy acid form, periplasmatic
   simvastatin dihydroxy acid form [cytosol] => simvastatin dihydroxy acid form [periplasm]

1008. simvastatin dihydroxy acid form diffusion extracellular to periplasm
   simvastatin dihydroxy acid form [extracellular space] <=> simvastatin dihydroxy acid form [periplasm]

1009. SN38 glucuronide diffusion extracellular to periplasm
   SN38 glucuronide [extracellular space] <=> SN38 glucuronide [periplasm]

1010. Glucuronate transport in via proton symport SN38 glucuronide, periplasmatic
   H+ [periplasm] + SN38 glucuronide [periplasm] => H+ [cytosol] + SN38 glucuronide [cytosol]

1011. beta-glucuronidase reaction product export SN-38 (active metabolite of irinotecan), periplasmatic
   SN-38 [cytosol] => SN-38 [periplasm]

1012. SN-38 diffusion extracellular to periplasm
   SN-38 [extracellular space] <=> SN-38 [periplasm]

1013. sulfate diffusion extracellular to periplasm
   sulfate [extracellular space] <=> sulfate [periplasm]

1014. sulfate transport in via proton symport, periplasmatic
   H+ [periplasm] + sulfate [periplasm] <=> H+ [cytosol] + sulfate [cytosol]

1015. sulfate transport via ABC system, periplasmatic, EC 3.6.3.25
   ATP [cytosol] + H2O [cytosol] + sulfate [periplasm] => ADP [cytosol] + H+ [cytosol] + phosphate [cytosol] + sulfate [cytosol]

1016. Spermidine diffusion extracellular to periplasm
   Spermidine [extracellular space] <=> Spermidine [periplasm]

1017. spermidine transport via ABC system, periplasmatic, EC 3.6.3.31
   ATP [cytosol] + H2O [cytosol] + Spermidine [periplasm] => ADP [cytosol] + H+ [cytosol] + phosphate [cytosol] + Spermidine [cytosol]

1018. Sulfinpyrazone Glucuronide diffusion extracellular to periplasm
   Sulfinpyrazone Glucuronide [extracellular space] <=> Sulfinpyrazone Glucuronide [periplasm]

1019. Glucuronate transport in via proton symport Sulfinpyrazone Glucuronide, periplasmatic
   H+ [periplasm] + Sulfinpyrazone Glucuronide [periplasm] => H+ [cytosol] + Sulfinpyrazone Glucuronide [cytosol]

1020. Sulfinpyrazone Sulfone Glucuronide diffusion extracellular to periplasm
   Sulfinpyrazone Sulfone Glucuronide [extracellular space] <=> Sulfinpyrazone Sulfone Glucuronide [periplasm]

1021. Glucuronate transport in via proton symport Sulfinpyrazone Sulfone Glucuronide, periplasmatic
   H+ [periplasm] + Sulfinpyrazone Sulfone Glucuronide [periplasm] => H+ [cytosol] + Sulfinpyrazone Sulfone Glucuronide [cytosol]

1022. beta-glucuronidase reaction product export Sulfinpyrazone Sulfone, periplasmatic
   Sulfinpyrazone Sulfone [cytosol] => Sulfinpyrazone Sulfone [periplasm]

1023. Sulfinpyrazone Sulfone diffusion extracellular to periplasm
   Sulfinpyrazone Sulfone [extracellular space] <=> Sulfinpyrazone Sulfone [periplasm]

1024. beta-glucuronidase reaction product export Sulfinpyrazone, periplasmatic
   Sulfinpyrazone [cytosol] => Sulfinpyrazone [periplasm]

1025. Sulfinpyrazone diffusion extracellular to periplasm
   Sulfinpyrazone [extracellular space] <=> Sulfinpyrazone [periplasm]

1026. Sitagliptin M3 (Ether Glucuronide Conjugate Of A Hydroxylated Derivative) diffusion extracellular to periplasm
   Sitagliptin M3 (Ether Glucuronide Conjugate Of A Hydroxylated Derivative) [extracellular space] <=> Sitagliptin M3 (Ether Glucuronide Conjugate Of A Hydroxylated Derivative) [periplasm]

1027. Glucuronate transport in via proton symport Sitagliptin M3 (Ether Glucuronide Conjugate Of A Hydroxylated Derivative), periplasm... <Preview truncated at 128 characters>
   H+ [periplasm] + Sitagliptin M3 (Ether Glucuronide Conjugate Of A Hydroxylated Derivative) [periplasm] => H+ [cytosol] + Sitagliptin M3 (Ether Glucuronide Conjugate Of A Hydroxylated Derivative) [cytosol]

1028. Sitagliptin M4 (N-Carbomyl Glucuronide Conjugate) diffusion extracellular to periplasm
   Sitagliptin M4 (N-Carbomyl Glucuronide Conjugate) [extracellular space] <=> Sitagliptin M4 (N-Carbomyl Glucuronide Conjugate) [periplasm]

1029. Glucuronate transport in via proton symport Sitagliptin M4 (N-Carbomyl Glucuronide Conjugate), periplasmatic
   H+ [periplasm] + Sitagliptin M4 (N-Carbomyl Glucuronide Conjugate) [periplasm] => H+ [cytosol] + Sitagliptin M4 (N-Carbomyl Glucuronide Conjugate) [cytosol]

1030. beta-glucuronidase reaction product export Sitagliptin, periplasmatic
   Sitagliptin [cytosol] => Sitagliptin [periplasm]

1031. Sitagliptin diffusion extracellular to periplasm
   Sitagliptin [extracellular space] <=> Sitagliptin [periplasm]

1032. Sucrose diffusion extracellular to periplasm
   Sucrose [extracellular space] <=> Sucrose [periplasm]

1033. sucrose transport via PEP:Pyr PTS, periplasmatic
   Phosphoenolpyruvate [cytosol] + Sucrose [periplasm] => Pyruvate [cytosol] + Sucrose 6-phosphate [cytosol]

1034. sulfoacetate diffusion extracellular to periplasm
   sulfoacetate [extracellular space] <=> sulfoacetate [periplasm]

1035. sulfoacetate transport via ABC system, periplasmatic
   ATP [cytosol] + H2O [cytosol] + sulfoacetate [periplasm] => ADP [cytosol] + H+ [cytosol] + phosphate [cytosol] + sulfoacetate [cytosol]

1036. S-4-Hydroxywarfarin Glucuronate diffusion extracellular to periplasm
   S-4-Hydroxywarfarin Glucuronate [extracellular space] <=> S-4-Hydroxywarfarin Glucuronate [periplasm]

1037. Glucuronate transport in via proton symport S-4-Hydroxywarfarin Glucuronate, periplasmatic
   S-4-Hydroxywarfarin Glucuronate [periplasm] + H+ [periplasm] => S-4-Hydroxywarfarin Glucuronate [cytosol] + H+ [cytosol]

1038. beta-glucuronidase reaction product export S-4-Hydroxywarfarin, periplasmatic
   S-4-Hydroxywarfarin [cytosol] => S-4-Hydroxywarfarin [periplasm]

1039. S-4-Hydroxywarfarin diffusion extracellular to periplasm
   S-4-Hydroxywarfarin [extracellular space] <=> S-4-Hydroxywarfarin [periplasm]

1040. S-6-Hydroxywarfarin Glucuronate diffusion extracellular to periplasm
   S-6-Hydroxywarfarin Glucuronate [extracellular space] <=> S-6-Hydroxywarfarin Glucuronate [periplasm]

1041. Glucuronate transport in via proton symport S-6-Hydroxywarfarin Glucuronate, periplasmatic
   S-6-Hydroxywarfarin Glucuronate [periplasm] + H+ [periplasm] => S-6-Hydroxywarfarin Glucuronate [cytosol] + H+ [cytosol]

1042. beta-glucuronidase reaction product export S-6-Hydroxywarfarin, periplasmatic
   S-6-Hydroxywarfarin [cytosol] => S-6-Hydroxywarfarin [periplasm]

1043. S-6-Hydroxywarfarin diffusion extracellular to periplasm
   S-6-Hydroxywarfarin [extracellular space] <=> S-6-Hydroxywarfarin [periplasm]

1044. D-Tagaturonate diffusion extracellular to periplasm
   D-Tagaturonate [extracellular space] <=> D-Tagaturonate [periplasm]

1045. D-Tagaturonate transport via ABC system, periplasmatic
   ATP [cytosol] + H2O [cytosol] + D-Tagaturonate [periplasm] => ADP [cytosol] + H+ [cytosol] + phosphate [cytosol] + D-Tagaturonate [cytosol]

1046. N-(2-Methyl-3-Chlorophenyl)-Anthranilic Acid diffusion extracellular to periplasm
   N-(2-Methyl-3-Chlorophenyl)-Anthranilic Acid [extracellular space] <=> N-(2-Methyl-3-Chlorophenyl)-Anthranilic Acid [periplasm]

1047. Glucuronate transport in via proton symport N-(2-Methyl-3-Chlorophenyl)-Anthranilic Acid, periplasmatic
   H+ [periplasm] + N-(2-Methyl-3-Chlorophenyl)-Anthranilic Acid [periplasm] => H+ [cytosol] + N-(2-Methyl-3-Chlorophenyl)-Anthranilic Acid [cytosol]

1048. Taurine diffusion extracellular to periplasm
   Taurine [extracellular space] <=> Taurine [periplasm]

1049. taurine transport via ABC system, periplasmatic, EC 3.6.3.36
   ATP [cytosol] + H2O [cytosol] + Taurine [periplasm] => ADP [cytosol] + H+ [cytosol] + phosphate [cytosol] + Taurine [cytosol]

1050. Taurocholate diffusion extracellular to periplasm
   taurocholate [extracellular space] <=> taurocholate [periplasm]

1051. taurochenodeoxycholate diffusion extracellular to periplasm
   taurochenodeoxycholate [extracellular space] <=> taurochenodeoxycholate [periplasm]

1052. Taurodeoxycholic acid diffusion extracellular to periplasm
   Taurodeoxycholic acid [extracellular space] <=> Taurodeoxycholic acid [periplasm]

1053. Troglitazone Glucuronide diffusion extracellular to periplasm
   Troglitazone Glucuronide [extracellular space] <=> Troglitazone Glucuronide [periplasm]

1054. Glucuronate transport in via proton symport Troglitazone Glucuronide, periplasmatic
   H+ [periplasm] + Troglitazone Glucuronide [periplasm] => H+ [cytosol] + Troglitazone Glucuronide [cytosol]

1055. beta-glucuronidase reaction product export Troglitazone, periplasmatic
   Troglitazone [cytosol] => Troglitazone [periplasm]

1056. Troglitazone diffusion extracellular to periplasm
   Troglitazone [extracellular space] <=> Troglitazone [periplasm]

1057. Tetrahydrofolate secretion, periplasmatic
   5,6,7,8-Tetrahydrofolate [cytosol] => 5,6,7,8-Tetrahydrofolate [periplasm]

1058. 5,6,7,8-Tetrahydrofolate diffusion extracellular to periplasm
   5,6,7,8-Tetrahydrofolate [extracellular space] <=> 5,6,7,8-Tetrahydrofolate [periplasm]

1059. Thiamin diffusion extracellular to periplasm
   Thiamin [extracellular space] <=> Thiamin [periplasm]

1060. thiamine transport via ABC system, periplasmatic
   ATP [cytosol] + H2O [cytosol] + Thiamin [periplasm] => ADP [cytosol] + H+ [cytosol] + phosphate [cytosol] + Thiamin [cytosol]

1061. Thiamine export via diffusion, periplasmatic
   Thiamin [cytosol] => Thiamin [periplasm]

1062. L-threonine diffusion extracellular to periplasm
   L-threonine [extracellular space] <=> L-threonine [periplasm]

1063. L-threonine reversible transport via proton symport, periplasmatic
   H+ [periplasm] + L-threonine [periplasm] <=> H+ [cytosol] + L-threonine [cytosol]

1064. beta-glucuronidase reaction product export thiomethyl-sulphoxide-conjugate-acetaminophen, periplasmatic
   thiomethyl-sulphoxide-conjugate-acetaminophen [cytosol] => thiomethyl-sulphoxide-conjugate-acetaminophen [periplasm]

1065. thiomethyl-sulphoxide-conjugate-acetaminophen diffusion extracellular to periplasm
   thiomethyl-sulphoxide-conjugate-acetaminophen [extracellular space] <=> thiomethyl-sulphoxide-conjugate-acetaminophen [periplasm]

1066. Thymidine diffusion extracellular to periplasm
   Thymidine [extracellular space] <=> Thymidine [periplasm]

1067. Thymidine Transport in via Proton Symport Reversible, periplasmatic
   H+ [periplasm] + Thymidine [periplasm] <=> H+ [cytosol] + Thymidine [cytosol]

1068. Thymidine Transport in via Sodium Symport, periplasmatic
   Sodium [periplasm] + Thymidine [periplasm] => Sodium [cytosol] + Thymidine [cytosol]

1069. beta-glucuronidase reaction product export Tolfenamic Acid 1A, periplasmatic
   Tolfenamic Acid 1A [cytosol] => Tolfenamic Acid 1A [periplasm]

1070. Tolfenamic Acid 1A diffusion extracellular to periplasm
   Tolfenamic Acid 1A [extracellular space] <=> Tolfenamic Acid 1A [periplasm]

1071. beta-glucuronidase reaction product export Tolfenamic Acid 1B, periplasmatic
   Tolfenamic Acid 1B [cytosol] => Tolfenamic Acid 1B [periplasm]

1072. Tolfenamic Acid 1B diffusion extracellular to periplasm
   Tolfenamic Acid 1B [extracellular space] <=> Tolfenamic Acid 1B [periplasm]

1073. beta-glucuronidase reaction product export Tolfenamic Acid 1X, periplasmatic
   Tolfenamic Acid 1X [cytosol] => Tolfenamic Acid 1X [periplasm]

1074. Tolfenamic Acid 1X diffusion extracellular to periplasm
   Tolfenamic Acid 1X [extracellular space] <=> Tolfenamic Acid 1X [periplasm]

1075. beta-glucuronidase reaction product export Tolfenamic Acid 2A, periplasmatic
   Tolfenamic Acid 2A [cytosol] => Tolfenamic Acid 2A [periplasm]

1076. Tolfenamic Acid 2A diffusion extracellular to periplasm
   Tolfenamic Acid 2A [extracellular space] <=> Tolfenamic Acid 2A [periplasm]

1077. beta-glucuronidase reaction product export Tolfenamic Acid 2, periplasmatic
   Tolfenamic Acid 2 [cytosol] => Tolfenamic Acid 2 [periplasm]

1078. Tolfenamic Acid 2 diffusion extracellular to periplasm
   Tolfenamic Acid 2 [extracellular space] <=> Tolfenamic Acid 2 [periplasm]

1079. beta-glucuronidase reaction product export Tolfenamic Acid 3, periplasmatic
   Tolfenamic Acid 3 [cytosol] => Tolfenamic Acid 3 [periplasm]

1080. Tolfenamic Acid 3 diffusion extracellular to periplasm
   Tolfenamic Acid 3 [extracellular space] <=> Tolfenamic Acid 3 [periplasm]

1081. beta-glucuronidase reaction product export Tolfenamic Acid 4, periplasmatic
   Tolfenamic Acid 4 [cytosol] => Tolfenamic Acid 4 [periplasm]

1082. Tolfenamic Acid 4 diffusion extracellular to periplasm
   Tolfenamic Acid 4 [extracellular space] <=> Tolfenamic Acid 4 [periplasm]

1083. N-(2-Hydroxymethyl-3-Chlorophenyl)-Anthranilic Acid  diffusion extracellular to periplasm
   N-(2-Hydroxymethyl-3-Chlorophenyl)-Anthranilic Acid [extracellular space] <=> N-(2-Hydroxymethyl-3-Chlorophenyl)-Anthranilic Acid [periplasm]

1084. Glucuronate transport in via proton symport N-(2-Hydroxymethyl-3-Chlorophenyl)-Anthranilic Acid, periplasmatic
   H+ [periplasm] + N-(2-Hydroxymethyl-3-Chlorophenyl)-Anthranilic Acid [periplasm] => H+ [cytosol] + N-(2-Hydroxymethyl-3-Chlorophenyl)-Anthranilic Acid [cytosol]

1085. N-(2-Hydroxymethyl-3-Chloro-4-Hydroxyphenyl)-Anthranilic Acid  diffusion extracellular to periplasm
   N-(2-Hydroxymethyl-3-Chloro-4-Hydroxyphenyl)-Anthranilic Acid [extracellular space] <=> N-(2-Hydroxymethyl-3-Chloro-4-Hydroxyphenyl)-Anthranilic Acid [periplasm]

1086. Glucuronate transport in via proton symport N-(2-Hydroxymethyl-3-Chloro-4-Hydroxyphenyl)-Anthranilic Acid, periplasmatic
   H+ [periplasm] + N-(2-Hydroxymethyl-3-Chloro-4-Hydroxyphenyl)-Anthranilic Acid [periplasm] => H+ [cytosol] + N-(2-Hydroxymethyl-3-Chloro-4-Hydroxyphenyl)-Anthranilic Acid [cytosol]

1087. N-(2-Formyl-3-Chlorophenyl) Anthranilic Acid  diffusion extracellular to periplasm
   N-(2-Formyl-3-Chlorophenyl) Anthranilic Acid [extracellular space] <=> N-(2-Formyl-3-Chlorophenyl) Anthranilic Acid [periplasm]

1088. Glucuronate transport in via proton symport N-(2-Formyl-3-Chlorophenyl) Anthranilic Acid, periplasmatic
   H+ [periplasm] + N-(2-Formyl-3-Chlorophenyl) Anthranilic Acid [periplasm] => H+ [cytosol] + N-(2-Formyl-3-Chlorophenyl) Anthranilic Acid [cytosol]

1089. Tolfenamic Acid M4A diffusion extracellular to periplasm
   Tolfenamic Acid M4A [extracellular space] <=> Tolfenamic Acid M4A [periplasm]

1090. Glucuronate transport in via proton symport Tolfenamic Acid M4A, periplasmatic
   H+ [periplasm] + Tolfenamic Acid M4A [periplasm] => H+ [cytosol] + Tolfenamic Acid M4A [cytosol]

1091. N-(2-Methyl-3- Chloro-4-Hydroxyphenyl)-Anthranilic Acid  diffusion extracellular to periplasm
   N-(2-Methyl-3- Chloro-4-Hydroxyphenyl)-Anthranilic Acid [extracellular space] <=> N-(2-Methyl-3- Chloro-4-Hydroxyphenyl)-Anthranilic Acid [periplasm]

1092. Glucuronate transport in via proton symport N-(2-Methyl-3- Chloro-4-Hydroxyphenyl)-Anthranilic Acid, periplasmatic
   H+ [periplasm] + N-(2-Methyl-3- Chloro-4-Hydroxyphenyl)-Anthranilic Acid [periplasm] => H+ [cytosol] + N-(2-Methyl-3- Chloro-4-Hydroxyphenyl)-Anthranilic Acid [cytosol]

1093. Tolfenamic Acid M5A diffusion extracellular to periplasm
   Tolfenamic Acid M5A [extracellular space] <=> Tolfenamic Acid M5A [periplasm]

1094. Glucuronate transport in via proton symport Tolfenamic Acid M5A, periplasmatic
   H+ [periplasm] + Tolfenamic Acid M5A [periplasm] => H+ [cytosol] + Tolfenamic Acid M5A [cytosol]

1095. Tolfenamic Acid M5B diffusion extracellular to periplasm
   Tolfenamic Acid M5B [extracellular space] <=> Tolfenamic Acid M5B [periplasm]

1096. Glucuronate transport in via proton symport Tolfenamic Acid M5B, periplasmatic
   H+ [periplasm] + Tolfenamic Acid M5B [periplasm] => H+ [cytosol] + Tolfenamic Acid M5B [cytosol]

1097. N-(2-Methyl-3-Chloro-5-Hydroxyphenyl)-Anthranilic Acid  diffusion extracellular to periplasm
   N-(2-Methyl-3-Chloro-5-Hydroxyphenyl)-Anthranilic Acid [extracellular space] <=> N-(2-Methyl-3-Chloro-5-Hydroxyphenyl)-Anthranilic Acid [periplasm]

1098. Glucuronate transport in via proton symport N-(2-Methyl-3-Chloro-5-Hydroxyphenyl)-Anthranilic Acid, periplasmatic
   H+ [periplasm] + N-(2-Methyl-3-Chloro-5-Hydroxyphenyl)-Anthranilic Acid [periplasm] => H+ [cytosol] + N-(2-Methyl-3-Chloro-5-Hydroxyphenyl)-Anthranilic Acid [cytosol]

1099. beta-glucuronidase reaction product export N-(2-Methyl-3-Chloro-5-Hydroxyphenyl)-Anthranilic Acid, periplasmatic
   N-(2-Methyl-3-Chloro-5-Hydroxyphenyl)-Anthranilic Acid [cytosol] => N-(2-Methyl-3-Chloro-5-Hydroxyphenyl)-Anthranilic Acid [periplasm]

1100. N-(2-Carboxy-3-Chlorophenyl)-Anthranilic Acid  diffusion extracellular to periplasm
   N-(2-Carboxy-3-Chlorophenyl)-Anthranilic Acid [extracellular space] <=> N-(2-Carboxy-3-Chlorophenyl)-Anthranilic Acid [periplasm]

1101. Glucuronate transport in via proton symport N-(2-Carboxy-3-Chlorophenyl)-Anthranilic Acid, periplasmatic
   H+ [periplasm] + N-(2-Carboxy-3-Chlorophenyl)-Anthranilic Acid [periplasm] => H+ [cytosol] + N-(2-Carboxy-3-Chlorophenyl)-Anthranilic Acid [cytosol]

1102. N-(2-Methyl-3-Chloro-4-Metoxyphenyl)-Anthranilic Acid  diffusion extracellular to periplasm
   N-(2-Methyl-3-Chloro-4-Metoxyphenyl)-Anthranilic Acid [extracellular space] <=> N-(2-Methyl-3-Chloro-4-Metoxyphenyl)-Anthranilic Acid [periplasm]

1103. Glucuronate transport in via proton symport N-(2-Methyl-3-Chloro-4-Metoxyphenyl)-Anthranilic Acid, periplasmatic
   H+ [periplasm] + N-(2-Methyl-3-Chloro-4-Metoxyphenyl)-Anthranilic Acid [periplasm] => H+ [cytosol] + N-(2-Methyl-3-Chloro-4-Metoxyphenyl)-Anthranilic Acid [cytosol]

1104. beta-glucuronidase reaction product export Tolfenamic Acid, periplasmatic
   Tolfenamic Acid [cytosol] => Tolfenamic Acid [periplasm]

1105. Tolfenamic Acid diffusion extracellular to periplasm
   Tolfenamic Acid [extracellular space] <=> Tolfenamic Acid [periplasm]

1106. Telmisartan Glucuronide diffusion extracellular to periplasm
   Telmisartan Glucuronide [extracellular space] <=> Telmisartan Glucuronide [periplasm]

1107. Glucuronate transport in via proton symport Telmisartan Glucuronide, periplasmatic
   H+ [periplasm] + Telmisartan Glucuronide [periplasm] => H+ [cytosol] + Telmisartan Glucuronide [cytosol]

1108. beta-glucuronidase reaction product export Telmisartan, periplasmatic
   Telmisartan [cytosol] => Telmisartan [periplasm]

1109. Telmisartan diffusion extracellular to periplasm
   Telmisartan [extracellular space] <=> Telmisartan [periplasm]

1110. beta-glucuronidase reaction product export thiomethyl-conjugate-acetaminophen, periplasmatic
   thiomethyl-conjugate-acetaminophen [cytosol] => thiomethyl-conjugate-acetaminophen [periplasm]

1111. thiomethyl-conjugate-acetaminophen diffusion extracellular to periplasm
   thiomethyl-conjugate-acetaminophen [extracellular space] <=> thiomethyl-conjugate-acetaminophen [periplasm]

1112. Trimethylamine N-oxide diffusion extracellular to periplasm
   Trimethylamine N-oxide [extracellular space] <=> Trimethylamine N-oxide [periplasm]

1113. trimethylamine diffusion extracellular to periplasm
   trimethylamine [extracellular space] <=> trimethylamine [periplasm]

1114. Tolcapone N-Acetyl Amino Glucuronide diffusion extracellular to periplasm
   Tolcapone N-Acetyl Amino Glucuronide [extracellular space] <=> Tolcapone N-Acetyl Amino Glucuronide [periplasm]

1115. Glucuronate transport in via proton symport Tolcapone N-Acetyl Amino Glucuronide, periplasmatic
   H+ [periplasm] + Tolcapone N-Acetyl Amino Glucuronide [periplasm] => H+ [cytosol] + Tolcapone N-Acetyl Amino Glucuronide [cytosol]

1116. beta-glucuronidase reaction product export Tolcapone N-Acetyl Amino Metabolite, periplasmatic
   Tolcapone N-Acetyl Amino Metabolite [cytosol] => Tolcapone N-Acetyl Amino Metabolite [periplasm]

1117. Tolcapone N-Acetyl Amino Metabolite diffusion extracellular to periplasm
   Tolcapone N-Acetyl Amino Metabolite [extracellular space] <=> Tolcapone N-Acetyl Amino Metabolite [periplasm]

1118. Tolcapone Amine Glucuronide diffusion extracellular to periplasm
   Tolcapone Amine Glucuronide [extracellular space] <=> Tolcapone Amine Glucuronide [periplasm]

1119. Glucuronate transport in via proton symport Tolcapone Amine Glucuronide, periplasmatic
   H+ [periplasm] + Tolcapone Amine Glucuronide [periplasm] => H+ [cytosol] + Tolcapone Amine Glucuronide [cytosol]

1120. beta-glucuronidase reaction product export Tolcapone Amine Derivative, periplasmatic
   Tolcapone Amine Derivative [cytosol] => Tolcapone Amine Derivative [periplasm]

1121. Tolcapone Amine Derivative diffusion extracellular to periplasm
   Tolcapone Amine Derivative [extracellular space] <=> Tolcapone Amine Derivative [periplasm]

1122. Tolcapone 3-Beta-D-Glucuronide diffusion extracellular to periplasm
   Tolcapone 3-Beta-D-Glucuronide [extracellular space] <=> Tolcapone 3-Beta-D-Glucuronide [periplasm]

1123. Glucuronate transport in via proton symport Tolcapone 3-Beta-D-Glucuronide, periplasmatic
   H+ [periplasm] + Tolcapone 3-Beta-D-Glucuronide [periplasm] => H+ [cytosol] + Tolcapone 3-Beta-D-Glucuronide [cytosol]

1124. beta-glucuronidase reaction product export Tolcapone?Ñ?è, periplasmatic
   Tolcapone [cytosol] => Tolcapone [periplasm]

1125. Tolcapone?Ñ?è diffusion extracellular to periplasm
   Tolcapone [extracellular space] <=> Tolcapone [periplasm]

1126. beta-glucuronidase reaction product export Tempol Hydroxylamine, periplasmatic
   Tempol Hydroxylamine [cytosol] => Tempol Hydroxylamine [periplasm]

1127. Tempol Hydroxylamine diffusion extracellular to periplasm
   Tempol Hydroxylamine [extracellular space] <=> Tempol Hydroxylamine [periplasm]

1128. Tempol 1-O-Glucuronide And 4-O-Glucoside diffusion extracellular to periplasm
   Tempol 1-O-Glucuronide And 4-O-Glucoside [extracellular space] <=> Tempol 1-O-Glucuronide And 4-O-Glucoside [periplasm]

1129. Glucuronate transport in via proton symport Tempol 1-O-Glucuronide And 4-O-Glucoside, periplasmatic
   H+ [periplasm] + Tempol 1-O-Glucuronide And 4-O-Glucoside [periplasm] => H+ [cytosol] + Tempol 1-O-Glucuronide And 4-O-Glucoside [cytosol]

1130. Tempol 4-O-Glucuronide diffusion extracellular to periplasm
   Tempol 4-O-Glucuronide [extracellular space] <=> Tempol 4-O-Glucuronide [periplasm]

1131. Glucuronate transport in via proton symport Tempol 4-O-Glucuronide, periplasmatic
   H+ [periplasm] + Tempol 4-O-Glucuronide [periplasm] => H+ [cytosol] + Tempol 4-O-Glucuronide [cytosol]

1132. beta-glucuronidase reaction product export Tempol 4-O-Glucoside, periplasmatic
   Tempol 4-O-Glucoside [cytosol] => Tempol 4-O-Glucoside [periplasm]

1133. Tempol 4-O-Glucoside diffusion extracellular to periplasm
   Tempol 4-O-Glucoside [extracellular space] <=> Tempol 4-O-Glucoside [periplasm]

1134. Trehalose diffusion extracellular to periplasm
   Trehalose [extracellular space] <=> Trehalose [periplasm]

1135. trehalose transport via PEP:Pyr PTS, periplasmatic, EC 2.7.1.69
   Phosphoenolpyruvate [cytosol] + Trehalose [periplasm] => Pyruvate [cytosol] + alpha,alpha-Trehalose 6-phosphate [cytosol]

1136. L-tryptophan diffusion extracellular to periplasm
   L-tryptophan [extracellular space] <=> L-tryptophan [periplasm]

1137. L-tryptophan reversible transport via proton symport, periplasmatic
   H+ [periplasm] + L-tryptophan [periplasm] <=> H+ [cytosol] + L-tryptophan [cytosol]

1138. thiomethyl-sulphoxide-acetaminophen-glucuronide diffusion extracellular to periplasm
   thiomethyl-sulphoxide-acetaminophen-glucuronide [extracellular space] <=> thiomethyl-sulphoxide-acetaminophen-glucuronide [periplasm]

1139. Glucuronate transport in via proton symport thiomethyl-sulphoxide-acetaminophen-glucuronide, periplasmatic
   H+ [periplasm] + thiomethyl-sulphoxide-acetaminophen-glucuronide [periplasm] => H+ [cytosol] + thiomethyl-sulphoxide-acetaminophen-glucuronide [cytosol]

1140. thiosulfate(2-) diffusion extracellular to periplasm
   thiosulfate(2-) [extracellular space] <=> thiosulfate(2-) [periplasm]

1141. thiosulfate transport via ABC system, periplasmatic, EC 3.6.3.25
   ATP [cytosol] + H2O [cytosol] + thiosulfate(2-) [periplasm] => ADP [cytosol] + H+ [cytosol] + phosphate [cytosol] + thiosulfate(2-) [cytosol]

1142. tetradecanoate (n-C14:0) diffusion extracellular to periplasm
   tetradecanoate (n-C14:0) [extracellular space] <=> tetradecanoate (n-C14:0) [periplasm]

1143. Tetradecanoate transport via proton symport, periplasmatic
   H+ [periplasm] + tetradecanoate (n-C14:0) [periplasm] => H+ [cytosol] + tetradecanoate (n-C14:0) [cytosol]

1144. L-tyrosine diffusion extracellular to periplasm
   L-tyrosine [extracellular space] <=> L-tyrosine [periplasm]

1145. L-tyrosine reversible transport via proton symport, periplasmatic
   H+ [periplasm] + L-tyrosine [periplasm] <=> H+ [cytosol] + L-tyrosine [cytosol]

1146. uracil diffusion extracellular to periplasm
   uracil [extracellular space] <=> uracil [periplasm]

1147. uracil transport in via proton symport, periplasmatic
   H+ [periplasm] + uracil [periplasm] => H+ [cytosol] + uracil [cytosol]

1148. Uridine diffusion extracellular to periplasm
   Uridine [extracellular space] <=> Uridine [periplasm]

1149. Uridine Transport in via Proton Symport Reversible, periplasmatic
   H+ [periplasm] + Uridine [periplasm] <=> H+ [cytosol] + Uridine [cytosol]

1150. Uridine Transport in via Sodium Symport, periplasmatic
   Sodium [periplasm] + Uridine [periplasm] => Sodium [cytosol] + Uridine [cytosol]

1151. L-valine diffusion extracellular to periplasm
   L-valine [extracellular space] <=> L-valine [periplasm]

1152. L-valine transport via ABC system, periplasmatic
   ATP [cytosol] + H2O [cytosol] + L-valine [periplasm] => ADP [cytosol] + H+ [cytosol] + phosphate [cytosol] + L-valine [cytosol]

1153. L-valine reversible transport via proton symport, periplasmatic
   H+ [periplasm] + L-valine [periplasm] <=> H+ [cytosol] + L-valine [cytosol]

1154. Xanthine diffusion extracellular to periplasm
   Xanthine [extracellular space] <=> Xanthine [periplasm]

1155. xanthine transport in via proton symport, periplasmatic
   H+ [periplasm] + Xanthine [periplasm] => H+ [cytosol] + Xanthine [cytosol]

1156. xanthosine diffusion extracellular to periplasm
   xanthosine [extracellular space] <=> xanthosine [periplasm]

1157. Xanthosine transport via proton symport (periplasm), periplasmatic
   H+ [periplasm] + xanthosine [periplasm] <=> H+ [cytosol] + xanthosine [cytosol]

1158. aldehydo-D-xylose diffusion extracellular to periplasm
   aldehydo-D-xylose [extracellular space] <=> aldehydo-D-xylose [periplasm]

1159. D-xylose transport via ABC system, periplasmatic
   ATP [cytosol] + H2O [cytosol] + aldehydo-D-xylose [periplasm] => ADP [cytosol] + H+ [cytosol] + phosphate [cytosol] + aldehydo-D-xylose [cytosol]

1160. D-Xylose Reversible Transport, periplasmatic
   aldehydo-D-xylose [periplasm] <=> aldehydo-D-xylose [cytosol]

1161. Zinc diffusion extracellular to periplasm
   Zinc [extracellular space] <=> Zinc [periplasm]

1162. zinc transport via ABC system, periplasmatic, EC 3.6.3.5
   ATP [cytosol] + H2O [cytosol] + Zinc [periplasm] => ADP [cytosol] + H+ [cytosol] + phosphate [cytosol] + Zinc [cytosol]

Subsystem: Transport, periplasmatic